One subsystem of iHsaEC21_clean (MSBIDynamics/HMPV-Host-VBOF), a genome-scale metabolic model of an organism or community that the file does not name: 4 reactions and 5 genes.
The model file names no subsystems; reactions are grouped by the subsystem or pathway that their identifiers have in BiGG, VMH, KEGG or MetaCyc, so a group may be only a fragment of its pathway.

1. RXN-15135, EC 3.1.1.13
   ergosteryl oleate + H2O <=> ergosterol + octadecenoate (n-C18:1) + H+  (CCO-CYTOSOL)
   Genes: CES1 [HS11616] or CEL [HS10190] or LIPA [HS03027]

2. RXN-15134, EC 2.3.1.26
   ergosterol + oleoyl-CoA <=> ergosteryl oleate + CoA  (CCO-CYTOSOL)
   Genes: SOAT1 [HS00706] or SOAT2 [HS09636]

3. RXN-15133, EC 3.1.1.13
   lanosteryl oleate + H2O <=> lanosterol + octadecenoate (n-C18:1) + H+  (CCO-CYTOSOL)
   Genes: CES1 [HS11616] or CEL [HS10190] or LIPA [HS03027]

4. RXN-15132, EC 2.3.1.26
   lanosterol + oleoyl-CoA <=> lanosteryl oleate + CoA  (CCO-CYTOSOL)
   Genes: SOAT1 [HS00706] or SOAT2 [HS09636]

Genes: CES1, CEL, LIPA, SOAT1, SOAT2

Subsystem: sterol:steryl ester interconversion (yeast)